Organism: Homo sapiens
Category: Metabolic

Description
A triglyceride (TG, triacylglycerol, TAG, or triacylglyceride) is an ester derived from glycerol and three fatty acids. Triglycerides are the main constituents of body fat in humans and other animals, as well as vegetable fat. They are also present in the blood to enable the bidirectional transference of adipose fat and blood glucose from the liver, and are a major component of human skin oils. (Wikipedia) De novo biosynthesis of triglycerides is also known as the phosphatidic acid pathway, and it is mainly associated with the liver and adipose tissue. All membrane-localized enzymes are coloured dark green in the image. First, dihydroxyacetone phosphate (or glycerone phosphate) from glycolysis is used by the cytosolic enzyme glycerol-3-phosphate dehydrogenase [NAD(+)] to synthesize sn-glycerol 3-phosphate. Second, the mitochondrial outer membrane enzyme glycerol-3-phosphate acyltransferase esterifies an acyl-group to the sn-1 position of sn-glycerol 3-phosphate to form 1-acyl-sn-glycerol 3-phosphate (lysophosphatidic acid or LPA). The next three steps are localized to the endoplasmic reticulum membrane. The enzyme 1-acyl-sn-glycerol-3-phosphate acyltransferase converts LPA into phosphatidic acid (1,2-diacyl-sn-glycerol 3-phosphate) by esterifying an acyl-group to the sn-2 position of the glycerol backbone. Next, magnesium-dependent phosphatidate phosphatase catalyzes the conversion of phosphatidic acid into diacylglycerol. Last, the enzyme diacylglycerol O-acyltransferase synthesizes triacylglycerol from diacylglycerol and a fatty acyl-CoA.

Proteins
Glycerol-3-phosphate acyltransferase 1, mitochondrial (GPAM, Q9HCL2); Glycerol-3-phosphate dehydrogenase [NAD(+)], cytoplasmic (GPD1, P21695); 1-acyl-sn-glycerol-3-phosphate acyltransferase alpha (AGPAT1, Q99943); Diacylglycerol O-acyltransferase 1 (DGAT1, O75907); Phosphatidate phosphatase LPIN1 (LPIN1, Q14693)

Metabolites
Coenzyme A; DG(18:1(9Z)/20:1(11Z)/0:0); Dihydroxyacetone phosphate; Eicosatetraenoyl-CoA; Glycerol 3-phosphate; Gondoyl-CoA; Hydrogen Ion; LPA(18:1(9Z)/0:0); NAD; NADH; Oleoyl-CoA; PA(18:1(9Z)/20:1(11Z)); Phosphate; TG(18:1(9Z)/20:1(11Z)/20:4(8Z,11Z,14Z,17Z)); Water

Reactions
1. NADH + Dihydroxyacetone phosphate + Hydrogen Ion => NAD + Glycerol 3-phosphate; catalysed by Glycerol-3-phosphate dehydrogenase [NAD(+)], cytoplasmic (GPD1)
2. Oleoyl-CoA + Glycerol 3-phosphate => Coenzyme A + LPA(18:1(9Z)/0:0); catalysed by Glycerol-3-phosphate acyltransferase 1, mitochondrial (GPAM)
3. LPA(18:1(9Z)/0:0) + Gondoyl-CoA => Coenzyme A + PA(18:1(9Z)/20:1(11Z)); catalysed by 1-acyl-sn-glycerol-3-phosphate acyltransferase alpha (AGPAT1)
4. Water + PA(18:1(9Z)/20:1(11Z)) => DG(18:1(9Z)/20:1(11Z)/0:0) + Phosphate; catalysed by Phosphatidate phosphatase LPIN1 (LPIN1)
5. DG(18:1(9Z)/20:1(11Z)/0:0) + Eicosatetraenoyl-CoA => Coenzyme A + TG(18:1(9Z)/20:1(11Z)/20:4(8Z,11Z,14Z,17Z)); catalysed by Diacylglycerol O-acyltransferase 1 (DGAT1)

Linked pathways
Glycolysis via Dihydroxyacetone phosphate

References
PMID 18238778, PMID 21873652, PMID 16214399, PMID 8944226, PMID 24549054, PMID 7772607, PMID 14702039, PMID 17974005

Pathway: De Novo Triacylglycerol Biosynthesis TG(18:1(9Z)/20:1(11Z)/20:4(8Z,11Z,14Z,17Z)) (SMP0022311, PW023186)